Pathway: Metabolic pathways - Delftia sp. Cs1-4 (part 6 of 9)
KEGG pathway del01100
Organism: Delftia sp. Cs1-4 (Prokaryotes > Bacteria > Betaproteobacteria > Delftia)
Projected from a reference pathway through KEGG orthologs, so not all of it need apply to this organism.

Further reactions
  Prephytoene diphosphate <=> 15-cis-Phytoene. Prephytoene diphosphate <=> Diphosphate + 15-cis-Phytoene (R04218, EC 2.5.1.32). Catalysed by 15-cis-phytoene synthase: DelCs14_4081.
  5-Methylphenazine-1-carboxylate <=> Pyocyanine. 5-Methylphenazine-1-carboxylate + NADH + Oxygen <=> Pyocyanine + NAD+ + CO2 + H2O (R11346, EC 1.14.13.218). Catalysed by 5-methylphenazine-1-carboxylate 1-monooxygenase: DelCs14_2432.
  5-Aminopentanoate <=> 5-Oxopentanoate. 5-Aminopentanoate + 2-Oxoglutarate <=> 5-Oxopentanoate + L-Glutamate (R02274, EC 2.6.1.48). Catalysed by 4-aminobutyrate aminotransferase / (S)-3-amino-2-methylpropionate transaminase / 5-aminovalerate transaminase: DelCs14_0139.
  5-Oxopentanoate <=> Glutarate. 5-Oxopentanoate + NAD+ + H2O <=> Glutarate + NADH + H+ (R02401, EC 1.2.1.20). Catalysed by succinate-semialdehyde dehydrogenase / glutarate-semialdehyde dehydrogenase: DelCs14_0102, DelCs14_0884, DelCs14_1565, DelCs14_4311.
  Glutarate <=> Glutaryl-CoA. Glutarate + Succinyl-CoA <=> Glutaryl-CoA + Succinate (R13035, EC 2.8.3.-). Catalysed by glutaryl-CoA transferase: DelCs14_0175, DelCs14_4482.
  Glutaryl-CoA <=> Crotonoyl-CoA. Glutaryl-CoA + Electron-transferring flavoprotein <=> Crotonoyl-CoA + Reduced electron-transferring flavoprotein + CO2 (R02488, EC 1.3.8.6). Catalysed by glutaryl-CoA dehydrogenase: DelCs14_4481.
  1,4-Dihydroxy-2-naphthoyl-CoA <=> 1,4-Dihydroxy-2-naphthoate. 1,4-Dihydroxy-2-naphthoyl-CoA + H2O <=> 1,4-Dihydroxy-2-naphthoate + CoA (R07262, EC 3.1.2.28). Catalysed by 1,4-dihydroxy-2-naphthoyl-CoA hydrolase: DelCs14_0083.
  L-Lysine <=> D-Lysine (R00460, EC 5.1.1.10). Catalysed by amino-acid racemase: DelCs14_2305.
  Delta1-Piperideine-2-carboxylate <=> L-Pipecolate. L-Pipecolate + NADP+ <=> Delta1-Piperideine-2-carboxylate + NADPH + H+ (R02203, EC 1.5.1.1). Catalysed by 1-piperideine-2-carboxylate/1-pyrroline-2-carboxylate reductase [NAD(P)H]: DelCs14_4535.
  L-2-Aminoadipate <=> 2-Oxoadipate. L-2-Aminoadipate + 2-Oxoglutarate <=> 2-Oxoadipate + L-Glutamate (R01939, EC 2.6.1.39). Catalysed by 2-aminoadipate transaminase: DelCs14_0538, DelCs14_0938, DelCs14_3928.
  2-Oxoadipate <=> (R)-2-Hydroxyglutarate. 2-Oxoadipate + Oxygen <=> (R)-2-Hydroxyglutarate + CO2 (R13011, EC 1.13.11.93). Catalysed by 2-oxoadipate dioxygenase/decarboxylase: DelCs14_0937.
  (R)-2-Hydroxyglutarate <=> 2-Oxoglutarate (R13036, EC 1.1.-.-). Catalysed by (R)-2-hydroxyglutarate dehydrogenase: DelCs14_2203.
  D-Glycerate <=> 2-Phospho-D-glycerate. D-Glycerate + ATP <=> 2-Phospho-D-glycerate + ADP (R08572, EC 2.7.1.165). Catalysed by glycerate 2-kinase: DelCs14_4569.
  Uridine <=> alpha-D-Ribose 1-phosphate. Uridine + Orthophosphate <=> Uracil + alpha-D-Ribose 1-phosphate (R01876, EC 2.4.2.2). Catalysed by purine/pyrimidine-nucleoside phosphorylase: DelCs14_2079.
  Demethylmenaquinol <=> Menaquinol. Demethylmenaquinol + S-Adenosyl-L-methionine <=> Menaquinol + S-Adenosyl-L-homocysteine (R09736, EC 2.1.1.163). Catalysed by demethylmenaquinone methyltransferase / 2-methoxy-6-polyprenyl-1,4-benzoquinol methylase: DelCs14_1149.
  trans-Cinnamate <=> cis-3-(3-Carboxyethenyl)-3,5-cyclohexadiene-1,2-diol. trans-Cinnamate + Oxygen + NADH + H+ <=> cis-3-(3-Carboxyethenyl)-3,5-cyclohexadiene-1,2-diol + NAD+ (R06783, EC 1.14.12.19). Catalysed by 3-phenylpropionate/trans-cinnamate dioxygenase ferredoxin reductase component: DelCs14_4306.
  trans-3-Hydroxycinnamate <=> trans-2,3-Dihydroxycinnamate. trans-3-Hydroxycinnamate + Oxygen + NADH + H+ <=> trans-2,3-Dihydroxycinnamate + H2O + NAD+ (R06787, EC 1.14.13.127). Catalysed by 3-(3-hydroxy-phenyl)propionate hydroxylase: DelCs14_0524, DelCs14_2791.
  p-Tolualdehyde <=> Toluate. p-Tolualdehyde + NADP+ + H2O <=> Toluate + NADPH + H+ (R05289, EC 1.2.1.28). Catalysed by benzaldehyde dehydrogenase (NAD): DelCs14_1518.
  2-Methylbenzaldehyde <=> o-Toluate. 2-Methylbenzaldehyde + NADP+ + H2O <=> o-Toluate + NADPH + H+ (R05663, EC 1.2.1.28). Catalysed by benzaldehyde dehydrogenase (NAD): DelCs14_1518.
  3-Methylbenzaldehyde <=> m-Methylbenzoate. 3-Methylbenzaldehyde + NADP+ + H2O <=> m-Methylbenzoate + NADPH + H+ (R05664, EC 1.2.1.28). Catalysed by benzaldehyde dehydrogenase (NAD): DelCs14_1518.
  Coproporphyrin III <=> Fe-coproporphyrin III. Fe-coproporphyrin III + 2 H+ <=> Coproporphyrin III + Fe2+ (R11329, EC 4.99.1.9). Catalysed by protoporphyrin/coproporphyrin ferrochelatase: DelCs14_4091.
  Oxaloacetate <=> L-Aspartate. L-Aspartate + 2-Oxoglutarate <=> Oxaloacetate + L-Glutamate (R00355, EC 2.6.1.1). Catalysed by aspartate aminotransferase: DelCs14_0830.
  Pyruvate <=> L-Alanine. L-Alanine + 2-Oxoglutarate <=> Pyruvate + L-Glutamate (R00258, EC 2.6.1.2). Catalysed by alanine-synthesizing transaminase: DelCs14_1395.
  cis-2,3-Dihydro-2,3-dihydroxybiphenyl <=> Biphenyl-2,3-diol. cis-2,3-Dihydro-2,3-dihydroxybiphenyl + NAD+ <=> Biphenyl-2,3-diol + NADH + H+ (R05239, EC 1.3.1.56). Catalysed by cis-2,3-dihydrobiphenyl-2,3-diol dehydrogenase: DelCs14_1742.
  cis-2,3-Dihydro-2,3-dihydroxy-4'-chlorobiphenyl <=> 2,3-Dihydroxy-4'-chlorobiphenyl. cis-2,3-Dihydro-2,3-dihydroxy-4'-chlorobiphenyl + NAD+ <=> 2,3-Dihydroxy-4'-chlorobiphenyl + NADH + H+ (R05241, EC 1.3.1.56). Catalysed by cis-2,3-dihydrobiphenyl-2,3-diol dehydrogenase: DelCs14_1742.
  N-Acetyl-L-citrulline <=> L-Citrulline. N-Acetyl-L-citrulline + H2O <=> Acetate + L-Citrulline (R09107, EC 3.5.1.16). Catalysed by acetylornithine deacetylase: DelCs14_0239, DelCs14_4938.
  Anthraniloyl-CoA <=> 2-Methylquinolin-4-ol. Anthraniloyl-CoA + 2 Malonyl-CoA <=> 2-Methylquinolin-4-ol + 3 CO2 + 3 CoA (R12049, EC 2.3.1.-). Catalysed by acyl carrier protein: DelCs14_1345.
  Indoleglycerol phosphate <=> Indole. Indoleglycerol phosphate <=> Indole + D-Glyceraldehyde 3-phosphate (R02340, EC 4.2.1.20). Catalysed by tryptophan synthase alpha chain: DelCs14_1371; tryptophan synthase beta chain: DelCs14_1372.
  L-2-Amino-6-oxoheptanedioate <=> meso-2,6-Diaminoheptanedioate. meso-2,6-Diaminoheptanedioate + NADP+ + H2O <=> L-2-Amino-6-oxoheptanedioate + Ammonia + NADPH + H+ (R02755, EC 1.4.1.16). Catalysed by diaminopimelate dehydrogenase: DelCs14_4183.
  Acetate <=> Acetyl-CoA. ATP + Acetate + CoA <=> AMP + Diphosphate + Acetyl-CoA (R00235, EC 6.2.1.1). Catalysed by acetyl-CoA synthetase: DelCs14_4005, DelCs14_4879.
  D-Glucose 1-phosphate <=> UDP-glucose. UTP + D-Glucose 1-phosphate <=> Diphosphate + UDP-glucose (R00289, EC 2.7.7.9). Catalysed by UTP--glucose-1-phosphate uridylyltransferase: DelCs14_4473.
  L-Gulonate <=> L-Gulono-1,4-lactone. L-Gulono-1,4-lactone + H2O <=> L-Gulonate (R02933, EC 3.1.1.17). Catalysed by gluconolactonase: DelCs14_2577, DelCs14_4364.
  5,10-Methylenetetrahydrofolate <=> 5-Methyltetrahydrofolate. 5-Methyltetrahydrofolate + NAD+ <=> 5,10-Methylenetetrahydrofolate + NADH + H+ (R07168, EC 1.5.1.54). Catalysed by methylenetetrahydrofolate reductase (NADH): DelCs14_0679.
  L-4-Hydroxyphenylglycine + L-Arginine + L-Serine <=> Nocardicin G. 5 ATP + 3 L-4-Hydroxyphenylglycine + L-Arginine + L-Serine + H2O <=> 5 AMP + 5 Diphosphate + Nocardicin G + L-4-Hydroxyphenylglycyl-L-arginine (R10880). Catalysed by MbtH protein: DelCs14_2094.
  Thiamin monophosphate <=> Thiamine. Thiamin monophosphate + H2O <=> Thiamine + Orthophosphate (R02135, EC 3.1.3.1, 3.1.3.100). Catalysed by alkaline phosphatase: DelCs14_1046, DelCs14_1047; ribosome biogenesis GTPase / thiamine phosphate phosphatase: DelCs14_1272.
  2-trans,6-trans-Farnesal <=> Farnesoic acid. 2-trans,6-trans-Farnesal + NAD+ + H2O <=> Farnesoic acid + NADH + H+ (R08146, EC 1.2.1.3). Catalysed by aldehyde dehydrogenase (NAD+): DelCs14_0339, DelCs14_1969.
  Naphthalene <=> cis-1,2-Dihydronaphthalene-1,2-diol. Naphthalene + Oxygen + NADH + H+ <=> cis-1,2-Dihydronaphthalene-1,2-diol + NAD+ (R02968, EC 1.14.12.12). Catalysed by naphthalene 1,2-dioxygenase subunit alpha: DelCs14_1743.
  2-Hydroxychromene-2-carboxylate <=> trans-o-Hydroxybenzylidenepyruvate. trans-o-Hydroxybenzylidenepyruvate <=> 2-Hydroxychromene-2-carboxylate (R05137, EC 5.99.1.4). Catalysed by 2-hydroxychromene-2-carboxylate isomerase: DelCs14_1745.
  trans-o-Hydroxybenzylidenepyruvate <=> Salicylaldehyde. Salicylaldehyde + Pyruvate <=> trans-o-Hydroxybenzylidenepyruvate + H2O (R05136, EC 4.1.2.45). Catalysed by trans-o-hydroxybenzylidenepyruvate hydratase-aldolase: DelCs14_1760.
  L-Threonine <=> 2-Oxobutanoate. L-Threonine <=> 2-Oxobutanoate + Ammonia (R00996, EC 4.3.1.19). Catalysed by threonine dehydratase: DelCs14_0118, DelCs14_0916; L-serine/L-threonine ammonia-lyase: DelCs14_3214.
  S-Adenosyl-L-homocysteine <=> S-Ribosyl-L-homocysteine. S-Adenosyl-L-homocysteine + H2O <=> S-Ribosyl-L-homocysteine + Adenine (R00194, EC 3.2.2.9). Catalysed by adenosylhomocysteine nucleosidase: DelCs14_5571.
  7,8-Dihydroneopterin 3'-triphosphate <=> 6-Pyruvoyltetrahydropterin. 7,8-Dihydroneopterin 3'-triphosphate <=> 6-Pyruvoyltetrahydropterin + Triphosphate (R04286, EC 4.2.3.12). Catalysed by 6-pyruvoyltetrahydropterin/6-carboxytetrahydropterin synthase: DelCs14_4804.
  Ammonia <=> L-Glutamine. ATP + L-Glutamate + Ammonia <=> ADP + Orthophosphate + L-Glutamine (R00253, EC 6.3.1.2). Catalysed by glutamine synthetase: DelCs14_1613.
  Very-long-chain acyl-CoA <=> Very-long-chain alpha-carboxyacyl-CoA. ATP + Very-long-chain acyl-CoA + HCO3- <=> ADP + Orthophosphate + Very-long-chain alpha-carboxyacyl-CoA (R13256, EC 6.4.1.-). Catalysed by acetyl-CoA/propionyl-CoA/long-chain acyl-CoA carboxylase, biotin carboxylase, biotin carboxyl carrier protein: DelCs14_0874.
  (2R)-3-Sulfolactate <=> 3-Sulfopyruvate. (2R)-3-Sulfolactate + NAD+ <=> 3-Sulfopyruvate + NADH + H+ (R07136, EC 1.1.1.37). Catalysed by malate dehydrogenase: DelCs14_4230.
  L-Arginine <=> L-Ornithine + Urea. L-Arginine + H2O <=> L-Ornithine + Urea (R00551, EC 3.5.3.1). Catalysed by arginase: DelCs14_5850.
  Sedoheptulose 7-phosphate <=> D-glycero-beta-D-manno-Heptose 7-phosphate (R05645, EC 5.3.1.28). Catalysed by D-sedoheptulose 7-phosphate isomerase: DelCs14_5458.
  D-glycero-beta-D-manno-Heptose 1,7-bisphosphate <=> D-glycero-beta-D-manno-Heptose 1-phosphate. D-glycero-beta-D-manno-Heptose 1,7-bisphosphate + H2O <=> D-glycero-beta-D-manno-Heptose 1-phosphate + Orthophosphate (R05647, EC 3.1.3.82). Catalysed by D-glycero-D-manno-heptose 1,7-bisphosphate phosphatase: DelCs14_5227.
  Propanoyl-CoA <=> Propenoyl-CoA. Electron-transferring flavoprotein + Propanoyl-CoA <=> Reduced electron-transferring flavoprotein + Propenoyl-CoA (R04432, EC 1.3.8.1). Catalysed by butyryl-CoA dehydrogenase: DelCs14_0607.
  3-Oxopropanoate <=> Acetyl-CoA. 3-Oxopropanoate + CoA + NAD+ <=> Acetyl-CoA + CO2 + NADH + H+ (R00705, EC 1.2.1.18, 1.2.1.27). Catalysed by malonate-semialdehyde dehydrogenase (acetylating) / methylmalonate-semialdehyde dehydrogenase: DelCs14_5544.
  3-Oxopropanoate <=> Acetyl-CoA. 3-Oxopropanoate + CoA + NADP+ <=> Acetyl-CoA + CO2 + NADPH + H+ (R00706, EC 1.2.1.18). Catalysed by malonate-semialdehyde dehydrogenase (acetylating) / methylmalonate-semialdehyde dehydrogenase: DelCs14_5544.
  Acetoacetate <=> (R)-3-Hydroxybutanoate. (R)-3-Hydroxybutanoate + NAD+ <=> Acetoacetate + NADH + H+ (R01361, EC 1.1.1.30). Catalysed by 3-hydroxybutyrate dehydrogenase: DelCs14_3893, DelCs14_4657, DelCs14_4990.
  1-Dephospho-KDO2-lipid A <=> 1-PEtN-KDO2-lipid A. Phosphatidylethanolamine + 1-Dephospho-KDO2-lipid A <=> Diacylglycerol + 1-PEtN-KDO2-lipid A (R12202, EC 2.7.8.43). Catalysed by lipid A ethanolaminephosphotransferase: DelCs14_5372.
  L-Serine <=> Pyruvate. L-Serine <=> Pyruvate + Ammonia (R00220, EC 4.3.1.17, 4.3.1.19). Catalysed by threonine dehydratase: DelCs14_0118, DelCs14_0916; L-serine/L-threonine ammonia-lyase: DelCs14_3214.
  3-Aminopropanal <=> beta-Alanine. 3-Aminopropanal + NAD+ + H2O <=> beta-Alanine + NADH + H+ (R00904, EC 1.2.1.3). Catalysed by aldehyde dehydrogenase (NAD+): DelCs14_0339, DelCs14_1969.
  8-Amino-7-(carboxyamino)nonanoate <=> Dethiobiotin. 8-Amino-7-(carboxyamino)nonanoate + ATP <=> Dethiobiotin + ADP + Orthophosphate (R12934, EC 6.3.3.3). Catalysed by dethiobiotin synthetase: DelCs14_4807.
  CDP-4-dehydro-6-deoxy-D-glucose <=> CDP-4-dehydro-3,6-dideoxy-D-glucose. CDP-4-dehydro-3,6-dideoxy-D-glucose + NAD+ + H2O <=> CDP-4-dehydro-6-deoxy-D-glucose + NADH + H+ (R03391, EC 1.17.1.1). Catalysed by CDP-4-dehydro-6-deoxyglucose reductase, E3: DelCs14_4496.
  CDP-4-dehydro-6-deoxy-D-glucose <=> CDP-4-dehydro-3,6-dideoxy-D-glucose. CDP-4-dehydro-3,6-dideoxy-D-glucose + NADP+ + H2O <=> CDP-4-dehydro-6-deoxy-D-glucose + NADPH + H+ (R03392, EC 1.17.1.1). Catalysed by CDP-4-dehydro-6-deoxyglucose reductase, E3: DelCs14_4496.
  L-Histidine <=> Hercynine. L-Histidine + 3 S-Adenosyl-L-methionine + H+ <=> Hercynine + 3 S-Adenosyl-L-homocysteine (R01169, EC 2.1.1.44). Catalysed by L-histidine Nalpha-methyltransferase: DelCs14_2019.
  S-Adenosyl-L-homocysteine <=> L-Homocysteine. S-Adenosyl-L-homocysteine + H2O <=> Adenosine + L-Homocysteine (R00192, EC 3.13.2.1). Catalysed by adenosylhomocysteinase: DelCs14_0677.
  1D-myo-Inositol 3-phosphate <=> myo-Inositol. 1D-myo-Inositol 3-phosphate + H2O <=> myo-Inositol + Orthophosphate (R01187, EC 3.1.3.25). Catalysed by myo-inositol-1(or 4)-monophosphatase: DelCs14_4343.
  L-Arginine <=> Agmatine. L-Arginine <=> Agmatine + CO2 (R00566, EC 4.1.1.19). Catalysed by arginine decarboxylase: DelCs14_3777.
  N4-Acetylaminobutanal <=> 4-Acetamidobutanoate. N4-Acetylaminobutanal + NAD+ + H2O <=> 4-Acetamidobutanoate + NADH + H+ (R05050, EC 1.2.1.3). Catalysed by aldehyde dehydrogenase (NAD+): DelCs14_0339, DelCs14_1969.
  (S)-Malate <=> Pyruvate + CO2. (S)-Malate + NADP+ <=> Pyruvate + CO2 + NADPH + H+ (R00216, EC 1.1.1.40). Catalysed by malate dehydrogenase (oxaloacetate-decarboxylating)(NADP+): DelCs14_4578, DelCs14_5907.
  UDP-alpha-D-galactose <=> UDP-glucose. UDP-glucose <=> UDP-alpha-D-galactose (R00291, EC 5.1.3.2). Catalysed by UDP-glucose 4-epimerase: DelCs14_1067.
  1-Acyl-sn-glycerol 3-phosphate <=> Phosphatidate. Phosphatidate + CoA <=> 1-Acyl-sn-glycerol 3-phosphate + Acyl-CoA (R02241, EC 2.3.1.51). Catalysed by 1-acyl-sn-glycerol-3-phosphate acyltransferase: DelCs14_4951, DelCs14_5226.
  2,5-Dioxopentanoate <=> 2-Oxoglutarate. 2,5-Dioxopentanoate + NADP+ + H2O <=> 2-Oxoglutarate + NADPH + H+ (R00264, EC 1.2.1.3). Catalysed by aldehyde dehydrogenase (NAD+): DelCs14_0339, DelCs14_1969.
  (S)-1-Pyrroline-5-carboxylate <=> L-Proline. L-Proline + NAD+ <=> (S)-1-Pyrroline-5-carboxylate + NADH + H+ (R01248, EC 1.5.1.2). Catalysed by pyrroline-5-carboxylate reductase: DelCs14_5505.
  N6-Hydroxy-L-lysine <=> N6-Acetyl-N6-hydroxy-L-lysine. Acetyl-CoA + N6-Hydroxy-L-lysine <=> CoA + N6-Acetyl-N6-hydroxy-L-lysine (R03168, EC 2.3.1.102). Catalysed by acetyl CoA:N6-hydroxylysine acetyl transferase: DelCs14_2108.
  Prephenate <=> L-Arogenate. Oxaloacetate + L-Arogenate <=> L-Aspartate + Prephenate (R01731, EC 2.6.1.57). Catalysed by aromatic-amino-acid transaminase: DelCs14_2797, DelCs14_4516.
  Toluene <=> Benzyl alcohol. Benzyl alcohol + 2 Oxidized ferredoxin + H2O <=> Toluene + Oxygen + 2 Reduced ferredoxin + 2 H+ (R02550, EC 1.14.15.26, 1.14.13.-). Catalysed by toluene monooxygenase electron transfer component: DelCs14_1741.
  Benzaldehyde <=> Benzoate. Benzaldehyde + NAD+ + H2O <=> Benzoate + NADH + H+ (R01419, EC 1.2.1.28). Catalysed by benzaldehyde dehydrogenase (NAD): DelCs14_1518.
  L-Ornithine <=> D-Ornithine (R00672, EC 5.1.1.10). Catalysed by amino-acid racemase: DelCs14_2305.
  L-Arogenate <=> L-Phenylalanine. L-Arogenate <=> L-Phenylalanine + H2O + CO2 (R00691, EC 4.2.1.51). Catalysed by chorismate mutase / prephenate dehydratase: DelCs14_2136.
  Betaine aldehyde <=> Betaine. Betaine aldehyde + NAD+ + H2O <=> Betaine + NADH + 2 H+ (R02565, EC 1.2.1.8). Catalysed by betaine-aldehyde dehydrogenase: DelCs14_1620, DelCs14_1769.
  Betaine aldehyde <=> Betaine. Betaine aldehyde + NADP+ + H2O <=> Betaine + NADPH + 2 H+ (R02566, EC 1.2.1.8). Catalysed by betaine-aldehyde dehydrogenase: DelCs14_1620, DelCs14_1769.
  Nitrite <=> Ammonia. Ammonia + 3 NADP+ + 2 H2O <=> Nitrite + 3 NADPH + 3 H+ (R00789, EC 1.7.1.4). Catalysed by nitrite reductase [NAD(P)H] large subunit: DelCs14_4286.
  D-Arginine <=> 5-Guanidino-2-oxopentanoate. D-Arginine + Acceptor + H2O <=> 5-Guanidino-2-oxopentanoate + Ammonia + Reduced acceptor (R11018, EC 1.4.99.6). Catalysed by D-arginine dehydrogenase: DelCs14_0168, DelCs14_5711.
  Thiosulfate <=> Tetrathionate. 2 Thiosulfate + 2 Ferricytochrome c <=> Tetrathionate + 2 Ferrocytochrome c (R00029, EC 1.8.2.2). Catalysed by thiosulfate dehydrogenase: DelCs14_2617, DelCs14_4163.
  UDP-N-acetyl-alpha-D-glucosamine <=> UDP-N-acetyl-D-mannosamine (R00420, EC 5.1.3.14). Catalysed by UDP-N-acetylglucosamine 2-epimerase (non-hydrolysing): DelCs14_1005, DelCs14_3798.
  Hexadecanoic acid <=> Palmitoyl-CoA. ATP + Hexadecanoic acid + CoA <=> AMP + Palmitoyl-CoA + Diphosphate (R01280, EC 6.2.1.3). Catalysed by long-chain-fatty-acid---CoA ligase: DelCs14_0029, DelCs14_3067, DelCs14_3549, DelCs14_5252, DelCs14_5355, DelCs14_5449, DelCs14_5581, DelCs14_5598, DelCs14_5832.
  Ubiquinone + NADH + H+ => Ubiquinol + NAD+. Ubiquinone + NADH + H+ + 4 H+ <=> Ubiquinol + NAD+ + 4 H+ (R11945, EC 7.1.1.2). Catalysed by NADH-quinone oxidoreductase subunit A: DelCs14_1435; NADH-quinone oxidoreductase subunit D: DelCs14_1438; NADH-quinone oxidoreductase subunit E: DelCs14_1439; NADH-quinone oxidoreductase subunit F: DelCs14_1440; NADH-quinone oxidoreductase subunit G: DelCs14_1441; NADH-quinone oxidoreductase subunit H: DelCs14_1442; NADH-quinone oxidoreductase subunit I: DelCs14_1443; NADH-quinone oxidoreductase subunit J: DelCs14_1444; NADH-quinone oxidoreductase subunit K: DelCs14_1445; NADH-quinone oxidoreductase subunit L: DelCs14_1446; NADH-quinone oxidoreductase subunit M: DelCs14_1447; NADH-quinone oxidoreductase subunit N: DelCs14_1448.
  D-Ribose 5-phosphate <=> 5-Phospho-alpha-D-ribose 1-diphosphate. ATP + D-Ribose 5-phosphate <=> AMP + 5-Phospho-alpha-D-ribose 1-diphosphate (R01049, EC 2.7.6.1). Catalysed by ribose-phosphate pyrophosphokinase: DelCs14_1177.
  2-Oxoadipate <=> Glutaryl-CoA. 2-Oxoadipate + CoA + NAD+ <=> Glutaryl-CoA + CO2 + NADH + H+ (R01933, EC 1.2.1.-). Catalysed by dihydrolipoyl dehydrogenase: DelCs14_2782, DelCs14_2821, DelCs14_3326; 2-oxoglutarate dehydrogenase E2 component (dihydrolipoamide succinyltransferase): DelCs14_3327.
  Malonyl-[acyl-carrier protein] + Hexadecanoyl-[acp] <=> 3-Oxostearoyl-[acp]. Hexadecanoyl-[acp] + Malonyl-[acyl-carrier protein] <=> 3-Oxostearoyl-[acp] + Acyl-carrier protein + CO2 (R07762, EC 2.3.1.179, 2.3.1.41). Catalysed by 3-oxoacyl-[acyl-carrier-protein] synthase I: DelCs14_5243; 3-oxoacyl-[acyl-carrier-protein] synthase II: DelCs14_0923, DelCs14_1346.
  3-Oxostearoyl-[acp] <=> (3R)-3-Hydroxyoctadecanoyl-[acyl-carrier protein]. 3-Oxostearoyl-[acp] + NADPH + H+ <=> (3R)-3-Hydroxyoctadecanoyl-[acyl-carrier protein] + NADP+ (R07763, EC 1.1.1.100). Catalysed by 3-oxoacyl-[acyl-carrier protein] reductase: DelCs14_1050, DelCs14_1219, DelCs14_1344, DelCs14_1967, DelCs14_2294, DelCs14_4362, DelCs14_4599.
  (3R)-3-Hydroxyoctadecanoyl-[acyl-carrier protein] <=> (2E)-Octadecenoyl-[acp]. (3R)-3-Hydroxyoctadecanoyl-[acyl-carrier protein] <=> (2E)-Octadecenoyl-[acp] + H2O (R07764, EC 2.3.1.-, 4.2.1.-). Catalysed by 3-hydroxyacyl-[acyl-carrier-protein] dehydratase: DelCs14_1914.
  (2E)-Octadecenoyl-[acp] <=> Octadecanoyl-[acyl-carrier protein]. (2E)-Octadecenoyl-[acp] + NADH + H+ <=> Octadecanoyl-[acyl-carrier protein] + NAD+ (R07765, EC 1.3.1.9). Catalysed by enoyl-[acyl-carrier protein] reductase I: DelCs14_3769, DelCs14_5775.
  Retinol <=> Retinal. Retinol + NAD+ <=> Retinal + NADH + H+ (R02124, EC 1.1.1.1). Catalysed by S-(hydroxymethyl)glutathione dehydrogenase / alcohol dehydrogenase: DelCs14_4242; alcohol dehydrogenase, propanol-preferring: DelCs14_3864.
  CoA <=> Acyl-carrier protein. CoA + Apo-[acyl-carrier protein] <=> Adenosine 3',5'-bisphosphate + Acyl-carrier protein (R01625, EC 2.7.8.7, 2.7.8.-). Catalysed by holo-[acyl-carrier protein] synthase: DelCs14_1358; 4'-phosphopantetheinyl transferase: DelCs14_2096.
  Acetyl-CoA <=> Malonyl-CoA. Malonyl-CoA <=> Acetyl-CoA + CO2 (R00233, EC 4.1.1.9). Catalysed by malonyl-CoA decarboxylase: DelCs14_3993.
  Acetoacetyl-CoA <=> Acetoacetate. Succinyl-CoA + Acetoacetate <=> Succinate + Acetoacetyl-CoA (R00410, EC 2.8.3.5). Catalysed by 3-oxoacid CoA-transferase subunit A: DelCs14_2583; 3-oxoacid CoA-transferase subunit B: DelCs14_2584.
  Acetoacetyl-CoA <=> Acetoacetate. ATP + Acetoacetate + CoA <=> AMP + Diphosphate + Acetoacetyl-CoA (R01357, EC 6.2.1.16). Catalysed by acetoacetyl-CoA synthetase: DelCs14_0086.
  Acetoacetyl-CoA <=> (S)-3-Hydroxybutanoyl-CoA. (S)-3-Hydroxybutanoyl-CoA + NADP+ <=> Acetoacetyl-CoA + NADPH + H+ (R01976, EC 1.1.1.157). Catalysed by 3-hydroxybutyryl-CoA dehydrogenase: DelCs14_0626, DelCs14_3481, DelCs14_5318.
  (R)-3-Hydroxybutanoyl-CoA <=> Poly-beta-hydroxybutyrate. n (R)-3-Hydroxybutanoyl-CoA <=> Poly-beta-hydroxybutyrate + n CoA (R04254, EC 2.3.1.304). Catalysed by poly[(R)-3-hydroxyalkanoate] polymerase subunit PhaC: DelCs14_3199.
  Poly-beta-hydroxybutyrate <=> (R)-3-((R)-3-Hydroxybutanoyloxy)butanoate. Poly-beta-hydroxybutyrate + H2O <=> Poly[(R)-3-hydroxybutanoate]x + (R)-3-((R)-3-Hydroxybutanoyloxy)butanoate (R05118, EC 3.1.1.75). Catalysed by poly(3-hydroxybutyrate) depolymerase: DelCs14_3178.
  (R)-3-((R)-3-Hydroxybutanoyloxy)butanoate <=> (R)-3-Hydroxybutanoate. (R)-3-((R)-3-Hydroxybutanoyloxy)butanoate + H2O <=> 2 (R)-3-Hydroxybutanoate (R00048, EC 3.1.1.22). Catalysed by hydroxybutyrate-dimer hydrolase: DelCs14_4099.
  Episterol <=> 5,7,24(28)-Ergostatrienol. Episterol + 2 Ferrocytochrome b5 + Oxygen + 2 H+ <=> 5,7,24(28)-Ergostatrienol + 2 Ferricytochrome b5 + 2 H2O (R07505). Catalysed by Delta7-sterol 5-desaturase: DelCs14_4887.
  3-Oxopropanoate <=> beta-Alanine. L-Alanine + 3-Oxopropanoate <=> Pyruvate + beta-Alanine (R00907, EC 2.6.1.18). Catalysed by beta-alanine--pyruvate transaminase: DelCs14_5897.
  3-Oxopropanoate <=> beta-Alanine. beta-Alanine + 2-Oxoglutarate <=> 3-Oxopropanoate + L-Glutamate (R00908, EC 2.6.1.19). Catalysed by 4-aminobutyrate aminotransferase: DelCs14_1566; 4-aminobutyrate aminotransferase / (S)-3-amino-2-methylpropionate transaminase / 5-aminovalerate transaminase: DelCs14_0139.
  Propanoyl-CoA <=> Propanoyl phosphate. Propanoyl-CoA + Orthophosphate <=> Propanoyl phosphate + CoA (R00921, EC 2.3.1.8). Catalysed by phosphate acetyltransferase: DelCs14_5782.
  Methylmalonate <=> (R)-Methylmalonyl-CoA. Methylmalonate + CoA + ATP <=> (R)-Methylmalonyl-CoA + AMP + Diphosphate (R03383, EC 6.2.1.-). Catalysed by malonyl-CoA/methylmalonyl-CoA synthetase: DelCs14_3986.
  Propanoyl-CoA <=> 2-Methylacetoacetyl-CoA. Propanoyl-CoA + Acetyl-CoA <=> CoA + 2-Methylacetoacetyl-CoA (R00927, EC 2.3.1.16). Catalysed by acetyl-CoA acyltransferase: DelCs14_2037, DelCs14_3455, DelCs14_5118, DelCs14_5173, DelCs14_5833.
  2,5-Dichloro-4-oxohex-2-enedioate <=> 2,5-Dichloro-carboxymethylenebut-2-en-4-olide. 2,5-Dichloro-carboxymethylenebut-2-en-4-olide + H2O <=> 2,5-Dichloro-4-oxohex-2-enedioate (R06835, EC 3.1.1.45). Catalysed by carboxymethylenebutenolidase: DelCs14_1288.
  Fumarate <=> L-Aspartate. L-Aspartate <=> Fumarate + Ammonia (R00490, EC 4.3.1.1). Catalysed by aspartate ammonia-lyase: DelCs14_3691.
  L-Glutamate <=> L-Glutamine. L-Glutamine + H2O <=> L-Glutamate + Ammonia (R00256, EC 3.5.1.38, 6.3.5.5). Catalysed by carbamoyl-phosphate synthase large subunit: DelCs14_1920; carbamoyl-phosphate synthase small subunit: DelCs14_1919; glutamin-(asparagin-)ase: DelCs14_0508.
  L-Glutamate <=> D-Glutamate (R00260, EC 5.1.1.3). Catalysed by glutamate racemase: DelCs14_4024.
  2-Oxoglutarate <=> L-Glutamate. 2 L-Glutamate + NADP+ <=> L-Glutamine + 2-Oxoglutarate + NADPH + H+ (R00114, EC 1.4.1.13). Catalysed by glutamate synthase (NADPH) large chain: DelCs14_1056; glutamate synthase (NADPH) small chain: DelCs14_1057.
  L-Glutamate <=> (S)-1-Pyrroline-5-carboxylate. (S)-1-Pyrroline-5-carboxylate + NAD+ + 2 H2O <=> L-Glutamate + NADH + H+ (R00707, EC 1.2.1.88). Catalysed by RHH-type transcriptional regulator, proline utilization regulon repressor / proline dehydrogenase / delta 1-pyrroline-5-carboxylate dehydrogenase: DelCs14_0653.
  2-Oxoglutarate <=> L-Glutamate. L-Glutamate + NAD+ + H2O <=> 2-Oxoglutarate + Ammonia + NADH + H+ (R00243, EC 1.4.1.3). Catalysed by glutamate dehydrogenase (NAD(P)+): DelCs14_0212.
  Glyoxylate <=> 2-Hydroxy-3-oxopropanoate. 2 Glyoxylate <=> 2-Hydroxy-3-oxopropanoate + CO2 (R00013, EC 4.1.1.47). Catalysed by tartronate-semialdehyde synthase: DelCs14_4567.
  Glyoxylate <=> Glycolate. Glycolate + NADP+ <=> Glyoxylate + NADPH + H+ (R00465, EC 1.1.1.79). Catalysed by glyoxylate/hydroxypyruvate/2-ketogluconate reductase: DelCs14_2118; glyoxylate/hydroxypyruvate reductase: DelCs14_0623, DelCs14_0958, DelCs14_5105.
  (4R)-4-Hydroxy-2-oxoglutarate <=> L-erythro-4-Hydroxyglutamate. L-erythro-4-Hydroxyglutamate + 2-Oxoglutarate <=> (4R)-4-Hydroxy-2-oxoglutarate + L-Glutamate (R05052, EC 2.6.1.1). Catalysed by aspartate aminotransferase: DelCs14_0830.
  L-erythro-4-Hydroxyglutamate <=> L-1-Pyrroline-3-hydroxy-5-carboxylate. L-1-Pyrroline-3-hydroxy-5-carboxylate + NAD+ + 2 H2O <=> L-erythro-4-Hydroxyglutamate + NADH + H+ (R04444, EC 1.2.1.88). Catalysed by RHH-type transcriptional regulator, proline utilization regulon repressor / proline dehydrogenase / delta 1-pyrroline-5-carboxylate dehydrogenase: DelCs14_0653.
  L-erythro-4-Hydroxyglutamate <=> L-1-Pyrroline-3-hydroxy-5-carboxylate. L-1-Pyrroline-3-hydroxy-5-carboxylate + NADP+ + 2 H2O <=> L-erythro-4-Hydroxyglutamate + NADPH + H+ (R04445, EC 1.2.1.88). Catalysed by RHH-type transcriptional regulator, proline utilization regulon repressor / proline dehydrogenase / delta 1-pyrroline-5-carboxylate dehydrogenase: DelCs14_0653.
  L-erythro-4-Hydroxyglutamate <=> L-4-Hydroxyglutamate semialdehyde. L-erythro-4-Hydroxyglutamate + NADH + H+ <=> L-4-Hydroxyglutamate semialdehyde + NAD+ + H2O (R05051, EC 1.2.1.88). Catalysed by RHH-type transcriptional regulator, proline utilization regulon repressor / proline dehydrogenase / delta 1-pyrroline-5-carboxylate dehydrogenase: DelCs14_0653.
  Glyoxylate <=> Glycolate. Glycolate + Acceptor <=> Glyoxylate + Reduced acceptor (R00476, EC 1.1.99.14). Catalysed by glycolate dehydrogenase FAD-linked subunit: DelCs14_5439; glycolate dehydrogenase FAD-binding subunit: DelCs14_0312; glycolate dehydrogenase iron-sulfur subunit: DelCs14_0314.
  L-Serine + Glyoxylate <=> Glycine + Hydroxypyruvate. L-Serine + Pyruvate <=> Hydroxypyruvate + L-Alanine (R00585, EC 2.6.1.51). Catalysed by alanine-glyoxylate transaminase / serine-glyoxylate transaminase / serine-pyruvate transaminase: DelCs14_3665.
  Glycolaldehyde <=> Glycolate. Glycolaldehyde + NAD+ + H2O <=> Glycolate + NADH + H+ (R01333, EC 1.2.1.21). Catalysed by lactaldehyde dehydrogenase / glycolaldehyde dehydrogenase: DelCs14_0299.
  Pyridoxine <=> Pyridoxine phosphate. ATP + Pyridoxine <=> ADP + Pyridoxine phosphate (R01909, EC 2.7.1.35). Catalysed by pyridoxine kinase: DelCs14_2493.
  Hydroxypyruvate <=> 2-Hydroxy-3-oxopropanoate (R01394, EC 5.3.1.22). Catalysed by hydroxypyruvate isomerase: DelCs14_4566.
  Glycine <=> L-Threonine. L-Threonine <=> Glycine + Acetaldehyde (R00751, EC 4.1.2.48). Catalysed by threonine aldolase: DelCs14_0866.
  D-Threonine <=> Glycine. D-Threonine <=> Glycine + Acetaldehyde (R08195, EC 4.1.2.42). Catalysed by D-threonine aldolase: DelCs14_2466.
  L-Aspartate <=> D-Aspartate (R00491, EC 5.1.1.13). Catalysed by aspartate racemase: DelCs14_0072.
  Pyruvate <=> (S)-Lactate. (S)-Lactate + 2 Ferricytochrome c <=> Pyruvate + 2 Ferrocytochrome c + 2 H+ (R00196, EC 1.1.2.3). Catalysed by L-lactate dehydrogenase (cytochrome): DelCs14_0802, DelCs14_1319, DelCs14_3423, DelCs14_5126, DelCs14_5746.
  Acetate <=> Acetyl-CoA. ATP + Acetate + CoA <=> ADP + Acetyl-CoA + Orthophosphate (R00229, EC 6.2.1.13). Catalysed by acetate---CoA ligase (ADP-forming): DelCs14_1728, DelCs14_3998, DelCs14_4881, DelCs14_5133, DelCs14_5423.
  Acetate <=> Acetyl adenylate. ATP + Acetate <=> Diphosphate + Acetyl adenylate (R00316, EC 6.2.1.1). Catalysed by acetyl-CoA synthetase: DelCs14_4005, DelCs14_4879.
  Acetyl adenylate <=> Acetyl-CoA. Acetyl adenylate + CoA <=> AMP + Acetyl-CoA (R00236, EC 6.2.1.1). Catalysed by acetyl-CoA synthetase: DelCs14_4005, DelCs14_4879.
  Acetaldehyde <=> Acetate. Acetaldehyde + NAD+ + H2O <=> Acetate + NADH + H+ (R00710, EC 1.2.1.3). Catalysed by aldehyde dehydrogenase (NAD+): DelCs14_0339, DelCs14_1969.
  Acetaldehyde <=> Acetate. Acetaldehyde + NADP+ + H2O <=> Acetate + NADPH + H+ (R00711, EC 1.2.1.-). Catalysed by aldehyde dehydrogenase: DelCs14_0950, DelCs14_1755.
